Pathway: Other glycan degradation - Francisella philomiragia subsp. philomiragia ATCC 25015 O#319L
KEGG pathway fpt00511
Organism: Francisella philomiragia subsp. philomiragia ATCC 25015 O#319L (Prokaryotes > Bacteria > other Gammaproteobacteria > Francisella)
Derived from the reference map by orthology, which does not show that the pathway is active here.
Class: Metabolism > Glycan biosynthesis and metabolism

Genes
  BZ13_67: glycosyl hydrolase family 20, catalytic domain protein [K12373; EC 3.2.1.52]
